One subsystem of AGORA2 Escherichia coli KTE132, a genome-scale metabolic model of Escherichia coli KTE132, version 2.01: 28 reactions and 49 genes.

1. 2-dehydro-3-deoxy-D-pentonate aldolase
   2-Dehydro-3-deoxy-L-pentonate <-> glycolaldehyde + Pyruvate  (cytosol)
   Genes: WP_001198722.1

2. 2-Dehydro-3-deoxy-D-fuconate glycolaldehyde
   2-Dehydro-3-deoxy-D-fuconate <-> (R)-lactaldehyde + Pyruvate  (cytosol)
   Genes: WP_001198722.1

3. lacaldehyde reductase (R-propane-1,2-diol forming), EC 1.1.1.77
   H+ + (R)-lactaldehyde + NADH <-> (R)-propane-1,2-diol + NAD+  (cytosol)
   Genes: WP_000013588.1 or A1YI_RS06395
   MetaNetX MNXR30684

4. arabinose-5-phosphate isomerase, EC 5.3.1.13
   D-ribulose 5-phosphate(2-) <-> D-Arabinose 5-phosphate  (cytosol)
   Genes: (A1YI_RS05285 or A1YI_RS03965) or A1YI_RS06185
   MetaNetX MNXR300

5. altronate hydrolase, EC 4.2.1.7
   D-Altronate -> 2-Dehydro-3-deoxy-D-gluconate + H2O  (cytosol)
   Genes: WP_001199392.1 or A1YI_RS04490
   MetaNetX MNXR686

6. 2-dehydro-3-deoxygluconokinase, EC 2.7.1.178, 2.7.1.45
   2-Dehydro-3-deoxy-D-gluconate + ATP -> 2-Dehydro-3-deoxy-D-gluconate 6-phosphate + ADP + H+  (cytosol)
   Genes: A1YI_RS02315

7. 2-deoxy-D-gluconate 3-dehydrogenase
   2-Dehydro-3-deoxy-D-gluconate + NAD+ <-> 2,5-Diketo-3-deoxy-D-gluconate + H+ + NADH  (cytosol)
   Genes: A1YI_RS06190 or WP_000603502.1

8. L-arabinose isomerase, EC 5.3.1.4
   L-arabinose <-> L-Ribulose  (cytosol)
   Genes: (WP_000151748.1 or A1YI_RS21300) or (WP_001170664.1 or A1YI_RS10335 or A1YI_RS12970)
   MetaNetX MNXR5440

9. 2-deoxy-D-gluconate 3-dehydrogenase
   2-Deoxy-D-gluconate + NAD+ <-> 3-Dehydro-2-deoxy-D-gluconate + H+ + NADH  (cytosol)
   Genes: A1YI_RS06190

10. D ribose aldose ketose isomerase
   D-ribose <-> D-ribulose  (cytosol)
   Genes: A1YI_RS14565
   MetaNetX MNXR71594

11. L-Galactono-1,4-lactone:oxygen 3-oxidoreductase
   L-Galactono-1,4-lactone + O2 <-> L-ascorbate + Hydrogen peroxide + H+  (cytosol)
   Genes: WP_000853959.1

12. D-Gluconate:NAD+ 5-oxidoreductase
   D-gluconate + NAD+ <-> 5-Dehydro-D-gluconate + H+ + NADH  (cytosol)
   Genes: WP_000998695.1

13. ATP:D-galacturonate 1-phosphotransferase
   ATP + D-Galacturonate <-> ADP + D-Galacturonate 1-phosphate  (cytosol)
   Genes: WP_001295424.1

14. glucuronate isomerase (D-glucuronate), EC 5.3.1.12
   D-glucuronate <-> D-Fructuronate  (cytosol)
   Genes: (A1YI_RS04485 or WP_000187457.1) or WP_000586425.1
   MetaNetX MNXR2849

15. Mannonate oxidoreductase, EC 1.1.1.57
   D-Mannonate + NAD+ <-> D-Fructuronate + H+ + NADH  (cytosol)
   Genes: (WP_000208176.1 or A1YI_RS04905 or WP_000527809.1 or A1YI_RS21995 or A1YI_RS13145) or WP_001335859.1
   MetaNetX MNXR3421

16. glucuronate isomerase (D-galacturonate), EC 5.3.1.12
   D-Galacturonate <-> D-Tagaturonate  (cytosol)
   Genes: (A1YI_RS04485 or WP_000187457.1) or WP_000586425.1
   MetaNetX MNXR84894

17. tagaturonate reductase, EC 1.1.1.58
   D-Altronate + NAD+ <-> H+ + NADH + D-Tagaturonate  (cytosol)
   Genes: WP_000854633.1 or A1YI_RS13255
   MetaNetX MNXR4977

18. 3-keto-L-gulonate 6-phosphate decarboxylase, EC 4.1.1.85
   3-keto-L-gulonate-6-phosphate + H+ -> CO2 + L-Xylulose 5-phosphate  (cytosol)
   Genes: A1YI_RS22590
   MetaNetX MNXR3177

19. L-ribulose-5-phosphate 3-epimerase, EC 5.1.3.22, 5.-.-.-
   L-Ribulose 5-phosphate <-> L-Xylulose 5-phosphate  (cytosol)
   Genes: 1182716.3.304_37.peg or 1182716.3.4457_38.peg
   MetaNetX MNXR5347

20. D-mannonate hydrolyase, EC 4.2.1.8
   D-Mannonate -> 2-Dehydro-3-deoxy-D-gluconate + H2O  (cytosol)
   Genes: WP_000438562.1 or A1YI_RS22000
   MetaNetX MNXR3617

21. ATP:D-ribulose-5-phosphate 1-phosphotransferase, EC 2.7.1.19
   ATP + D-ribulose 5-phosphate(2-) <-> ADP + H+ + D-Ribulose 1,5-bisphosphate  (cytosol)
   Genes: WP_001274680.1 or A1YI_RS21655
   MetaNetX MNXR8268

22. L-ribulose-phosphate 4-epimerase, EC 5.1.3.4
   L-Ribulose 5-phosphate <-> D-xylulose 5-phosphate(2-)  (cytosol)
   Genes: A1YI_RS21305 or WP_000888666.1
   MetaNetX MNXR4588

23. Rhamnulokinase, EC 2.7.1.5
   ATP + L-xylulose <-> ADP + H+ + L-Xylulose 1-phosphate  (cytosol)
   Genes: WP_000144073.1 or A1YI_RS00355
   MetaNetX MNXR73818

24. UDP-glucose 4,6-hydro-lyase (UDP-4-dehydro-6-deoxy-D-glucose-forming)
   UDPglucose <-> H2O + UDP-4-dehydro-6-deoxy-D-glucose  (cytosol)
   Genes: WP_000438562.1 or A1YI_RS22000

25. UDPglucoseNAD+ oxidoreductase, EC 1.1.1.22
   H2O + 2 NAD+ + UDPglucose <-> 3 H+ + 2 NADH + UDP-D-glucuronate  (cytosol)
   Genes: WP_000704879.1 or A1YI_RS10390
   MetaNetX MNXR70030

26. xylose isomerase, EC 5.3.1.5
   aldehydo-D-xylose <-> D-xylulose  (cytosol)
   Genes: (A1YI_RS02105 or WP_001149591.1) or (WP_000789986.1 or A1YI_RS23720)
   MetaNetX MNXR93714

27. 3-Dehydro-L-gulonate:NAD+ 2-oxidoreductase, EC 1.1.1.130
   3-dehydro-L-gulonate + NADP+ <-> (4R,5S)-4,5,6-trihydroxy-2,3-dioxohexanoate + H+ + NADPH  (cytosol)
   Genes: A1YI_RS02055 or A1YI_RS02055
   MetaNetX MNXR5409

28. 2,3 dioxo-L-gulonate reductase, EC 1.1.1.-
   (4R,5S)-4,5,6-trihydroxy-2,3-dioxohexanoate + H+ + NADH -> 3-dehydro-L-gulonate + NAD+  (cytosol)
   Genes: A1YI_RS02055 or A1YI_RS02055
   MetaNetX MNXR1722

Genes: WP_001198722.1, A1YI_RS02055, A1YI_RS05285, A1YI_RS03965, A1YI_RS06185, WP_001199392.1, A1YI_RS04490, WP_000151748.1, A1YI_RS21300, WP_001170664.1, A1YI_RS10335, A1YI_RS12970, A1YI_RS02315, A1YI_RS06190, WP_000603502.1, A1YI_RS14565, WP_000853959.1, WP_000998695.1, WP_001295424.1, A1YI_RS04485, WP_000187457.1, WP_000586425.1, A1YI_RS22590, WP_000013588.1, A1YI_RS06395, WP_000208176.1, A1YI_RS04905, WP_000527809.1, A1YI_RS21995, A1YI_RS13145, WP_001335859.1, WP_000438562.1, A1YI_RS22000, WP_001274680.1, A1YI_RS21655, 1182716.3.304_37.peg, 1182716.3.4457_38.peg, A1YI_RS21305, WP_000888666.1, WP_000144073.1, A1YI_RS00355, WP_000854633.1, A1YI_RS13255, WP_000704879.1, A1YI_RS10390, A1YI_RS02105, WP_001149591.1, WP_000789986.1, A1YI_RS23720

Subsystem: Pentose and glucuronate interconversions